One subsystem of C_comes_ATCC27758 (cumbof/muODE), a genome-scale metabolic model of an organism or community that the file does not name: 7 reactions and 1 gene.

- Fumarate + Menaquinol 8 → Succinate + Menaquinone 8 in the cytosol. fumarate reductase (EC 1.3.5.1), encoded by NZ_DS499514_1_14.
- Succinate + Ubiquinone-8 → Fumarate + Ubiquinol-8 in the cytosol. fumarate reductase complex (i.e. FRD, involved in anaerobic respiration, repressed in aerobic respiration) (EC 1.3.5.1), encoded by NZ_DS499514_1_14.
- Fumarate + 2-Demethylmenaquinol 8 → Succinate + 2-Demethylmenaquinone 8 in the cytosol. fumarate reductase (EC 1.3.5.1), encoded by NZ_DS499514_1_14.
- Succinate + Ubiquinone-6 → Fumarate + Ubiquinol-6 in the cytosol. Succinic dehydrogenase (EC 1.3.5.1), encoded by NZ_DS499514_1_14.
- Fumarate + Menaquinol6 → Succinate + Menaquinone6 in the cytosol. fumarate reductase (EC 1.3.5.1), encoded by NZ_DS499514_1_14.
- Fumarate [cytosol] + mql7 [extracellular space] ⇌ Succinate [cytosol] + Menaquinone 7 [extracellular space]. succinate dehydrogenase (menaquinol 7:0 proton) (EC 1.3.5.1), encoded by NZ_DS499514_1_14.
- Fumarate [cytosol] + methymenaquinol 7 [extracellular space] → Succinate [cytosol] + methylmenaquinone 7 [extracellular space]. succinate dehydrogenase (methylmenaquinol 7: 0proton) (EC 1.3.5.1), encoded by NZ_DS499514_1_14.

Subsystem: NADH to fumarate electron transfer